One subsystem of Roseburia intestinalis L1-82 (cgj-tang/MAMBO_MCMC_run), a genome-scale metabolic model of Roseburia intestinalis: 15 reactions and 121 genes.
The model file names no subsystems; reactions are grouped by the subsystem or pathway that their identifiers have in BiGG, VMH, KEGG or MetaCyc, so a group may be only a fragment of its pathway.

- ATP + H2O => ADP + H+ + phosphate in the cytosol. DM atp(c), no gene assigned.
- => DNA replication in the cytosol. DNA replication, encoded by 0000000.0.peg.1030 [g662] or 0000000.0.peg.1192 [g663] or 0000000.0.peg.1228 [g664] or (0000000.0.peg.1246 [g665] and 0000000.0.peg.2335 [g666] and 0000000.0.peg.2336 [g667] and 0000000.0.peg.2339 [g668] and 0000000.0.peg.2340 [g669] and 0000000.0.peg.2799 [g670] and 0000000.0.peg.3049 [g671] and 0000000.0.peg.3494 [g672] and 0000000.0.peg.3592 [g673] and 0000000.0.peg.3593 [g674]) or (0000000.0.peg.1690 [g675] and 0000000.0.peg.1827 [g676]) or (0000000.0.peg.2128 [g677] and 0000000.0.peg.2274 [g678] and 0000000.0.peg.2935 [g679]) or (0000000.0.peg.2634 [g680] and 0000000.0.peg.2635 [g681]) or (0000000.0.peg.3085 [g682] and 0000000.0.peg.3433 [g683] and 0000000.0.peg.3579 [g684]) or 0000000.0.peg.3207 [g685] or (0000000.0.peg.3373 [g686] and 0000000.0.peg.3495 [g687]) or 0000000.0.peg.340 [g688] or (0000000.0.peg.437 [g689] and 0000000.0.peg.444 [g690]).
- => Protein biosynthesis in the cytosol. Protein biosynthesis, encoded by 0000000.0.peg.1024 [g691] or 0000000.0.peg.1038 [g692] or (0000000.0.peg.1083 [g693] and 0000000.0.peg.1084 [g694]) or (0000000.0.peg.1227 [g695] and 0000000.0.peg.1229 [g696]) or 0000000.0.peg.1244 [g697] or (0000000.0.peg.1275 [g698] and 0000000.0.peg.2137 [g336] and 0000000.0.peg.2404 [g699] and 0000000.0.peg.2410 [g700] and 0000000.0.peg.2412 [g701] and 0000000.0.peg.2414 [g702] and 0000000.0.peg.2415 [g703] and 0000000.0.peg.2416 [g704] and 0000000.0.peg.2417 [g705] and 0000000.0.peg.2418 [g706] and 0000000.0.peg.2419 [g707] and 0000000.0.peg.2420 [g708] and 0000000.0.peg.2421 [g709] and 0000000.0.peg.2422 [g710] and 0000000.0.peg.2423 [g711] and 0000000.0.peg.2424 [g712] and 0000000.0.peg.2425 [g713] and 0000000.0.peg.2426 [g714] and 0000000.0.peg.2427 [g715] and 0000000.0.peg.2428 [g716] and 0000000.0.peg.2429 [g717] and 0000000.0.peg.2430 [g718] and 0000000.0.peg.802 [g719]) or (0000000.0.peg.1292 [g720] and 0000000.0.peg.1559 [g721] and 0000000.0.peg.2643 [g722] and 0000000.0.peg.656 [g723] and 0000000.0.peg.657 [g724]) or (0000000.0.peg.1740 [g725] and 0000000.0.peg.2341 [g726] and 0000000.0.peg.3243 [g727] and 0000000.0.peg.3386 [g728] and 0000000.0.peg.3387 [g729] and 0000000.0.peg.3479 [g730] and 0000000.0.peg.613 [g731]) or 0000000.0.peg.1808 [g732] or 0000000.0.peg.185 [g733] or (0000000.0.peg.2085 [g734] and 0000000.0.peg.2233 [g735] and 0000000.0.peg.2580 [g736] and 0000000.0.peg.2592 [g737] and 0000000.0.peg.2593 [g738] and 0000000.0.peg.3038 [g739] and 0000000.0.peg.3043 [g740] and 0000000.0.peg.3054 [g741] and 0000000.0.peg.3307 [g742] and 0000000.0.peg.3308 [g743] and 0000000.0.peg.3309 [g744] and 0000000.0.peg.3480 [g745] and 0000000.0.peg.3560 [g746] and 0000000.0.peg.3577 [g747] and 0000000.0.peg.598 [g748] and 0000000.0.peg.599 [g749] and 0000000.0.peg.600 [g750] and 0000000.0.peg.604 [g751]) or (0000000.0.peg.2398 [g752] and 0000000.0.peg.2401 [g753] and 0000000.0.peg.2402 [g754] and 0000000.0.peg.2764 [g755] and 0000000.0.peg.2765 [g756] and 0000000.0.peg.2934 [g757] and 0000000.0.peg.2985 [g758] and 0000000.0.peg.3077 [g759]) or (0000000.0.peg.2403 [g760] and 0000000.0.peg.2411 [g761] and 0000000.0.peg.2413 [g762]) or 0000000.0.peg.247 [g763] or 0000000.0.peg.3310 [g764] or 0000000.0.peg.3535 [g765] or 0000000.0.peg.426 [g766] or (0000000.0.peg.726 [g767] and 0000000.0.peg.729 [g768] and 0000000.0.peg.730 [g769]) or (0000000.0.peg.853 [g770] and 0000000.0.peg.855 [g771]).
- => RNA transcription in the cytosol. RNA transcription, encoded by 0000000.0.peg.1026 [g781] and 0000000.0.peg.1073 [g782] and 0000000.0.peg.2342 [g783] and 0000000.0.peg.2400 [g784] and 0000000.0.peg.2652 [g785] and 0000000.0.peg.3039 [g786] and 0000000.0.peg.3050 [g787] and 0000000.0.peg.3481 [g788] and 0000000.0.peg.3482 [g789] and 0000000.0.peg.3591 [g790].
Boundary reactions, cytosol, leaves the system: 4-Hydroxy-benzyl alcohol; cardiolipin (tetratetradecanoyl, n-C14:0); cardiolipin (tetrahexadecanoyl, n-C16:0); cardiolipin (tetraoctadecanoyl, n-C18:0); cardiolipin (14-methyl-pentadecanoyl, iso-C16).
Boundary reactions, cytosol, both ways: 4,5-dihydroxy-2,3-pentanedione.
Boundary reactions, extracellular, leaves the system: Arabinotriose; Kestose (2 fru, 1 glc inulin-type fructo-oligosaccharide); Kestotetraose (3 fru, 1 glc inulin-type fructo-oligosaccharide); Lead; starch, structure 2 (1,6-{2[1,4-Glc], [1,4-Glc]}).

Subsystem: Exchange/demand reaction